Pathway: Pinene, camphor and geraniol degradation - Rhodococcus sp. WB1
KEGG pathway rhow00907
Organism: Rhodococcus sp. WB1 (Prokaryotes > Bacteria > Actinomycetota > Rhodococcus)
Derived from the reference map by orthology, which does not show that the pathway is active here.
Class: Metabolism > Metabolism of terpenoids and polyketides

Reactions:
- 3-Hydroxy-3-(4-methylpent-3-en-1-yl)glutaryl-CoA => 7-Methyl-3-oxo-6-octenoyl-CoA. 3-Hydroxy-3-(4-methylpent-3-en-1-yl)glutaryl-CoA <=> 7-Methyl-3-oxo-6-octenoyl-CoA + Acetate (R08090, EC 4.1.3.4). Catalysed by hydroxymethylglutaryl-CoA lyase: A4U64_15725.
- 7-Methyl-3-oxo-6-octenoyl-CoA => 5-Methylhex-4-enoyl-CoA. 7-Methyl-3-oxo-6-octenoyl-CoA + CoA <=> 5-Methylhex-4-enoyl-CoA + Acetyl-CoA (R08091, EC 2.3.1.16). Catalysed by acetyl-CoA acyltransferase: A4U64_02530, A4U64_12415, A4U64_14655, A4U64_20650, A4U64_20730, A4U64_22500, A4U64_22600, A4U64_23750, A4U64_25960, A4U64_26325.
- (2E)-5-Methylhexa-2,4-dienoyl-CoA => 3-Hydroxy-5-methylhex-4-enoyl-CoA. (2E)-5-Methylhexa-2,4-dienoyl-CoA + H2O <=> 3-Hydroxy-5-methylhex-4-enoyl-CoA (R08093, EC 4.2.1.17). Catalysed by enoyl-CoA hydratase: A4U64_08185, A4U64_14595; 3-hydroxyacyl-CoA dehydrogenase / enoyl-CoA hydratase / 3-hydroxybutyryl-CoA epimerase: A4U64_22255.
- 3-Hydroxy-5-methylhex-4-enoyl-CoA => 5-Methyl-3-oxo-4-hexenoyl-CoA. 3-Hydroxy-5-methylhex-4-enoyl-CoA + NAD+ <=> 5-Methyl-3-oxo-4-hexenoyl-CoA + NADH + H+ (R08094, EC 1.1.1.35). Catalysed by 3-hydroxyacyl-CoA dehydrogenase / enoyl-CoA hydratase / 3-hydroxybutyryl-CoA epimerase: A4U64_22255.
- 5-Methyl-3-oxo-4-hexenoyl-CoA => 3-Methylcrotonyl-CoA. 5-Methyl-3-oxo-4-hexenoyl-CoA + CoA <=> 3-Methylcrotonyl-CoA + Acetyl-CoA (R08095, EC 2.3.1.16). Catalysed by acetyl-CoA acyltransferase: A4U64_02530, A4U64_12415, A4U64_14655, A4U64_20650, A4U64_20730, A4U64_22500, A4U64_22600, A4U64_23750, A4U64_25960, A4U64_26325.
- cis-2-Methyl-5-isopropylhexa-2,5-dienoyl-CoA => 3-Hydroxy-2,6-dimethyl-5-methylene-heptanoyl-CoA. cis-2-Methyl-5-isopropylhexa-2,5-dienoyl-CoA + H2O <=> 3-Hydroxy-2,6-dimethyl-5-methylene-heptanoyl-CoA (R06411, EC 4.2.1.17). Catalysed by enoyl-CoA hydratase: A4U64_08185, A4U64_14595; 3-hydroxyacyl-CoA dehydrogenase / enoyl-CoA hydratase / 3-hydroxybutyryl-CoA epimerase: A4U64_22255.
- trans-2-Methyl-5-isopropylhexa-2,5-dienoyl-CoA => 3-Hydroxy-2,6-dimethyl-5-methylene-heptanoyl-CoA. trans-2-Methyl-5-isopropylhexa-2,5-dienoyl-CoA + H2O <=> 3-Hydroxy-2,6-dimethyl-5-methylene-heptanoyl-CoA (R06412, EC 4.2.1.17). Catalysed by enoyl-CoA hydratase: A4U64_08185, A4U64_14595; 3-hydroxyacyl-CoA dehydrogenase / enoyl-CoA hydratase / 3-hydroxybutyryl-CoA epimerase: A4U64_22255.
